One subsystem of KBase model GCF_000092785.1, a genome-scale metabolic model of Waddlia chondrophila WSU 86-1044: 13 reactions and 7 genes.
The model file names no subsystems; reactions are grouped by the subsystem or pathway that their identifiers have in BiGG, VMH, KEGG or MetaCyc, so a group may be only a fragment of its pathway.

reaction | equation | compartment | EC | gene rule | PMID
chorismate:L-glutamine aminotransferase | L-Glutamine + Chorismate ⇌ L-Glutamate + ADC | cytosol | 2.6.1.85 | WCW_RS07440 or WCW_RS07440 or WCW_RS01850 | -
7,8-dihydropteroate:L-glutamate ligase (ADP-forming) | ATP + L-Glutamate + Dihydropteroate → ADP + Phosphate + H+ + Dihydrofolate | cytosol | 6.3.2.12, 6.3.2.17 | WCW_RS03815 | -
Tetrahydrofolate:L-glutamate gamma-ligase (ADP-forming) | ATP + L-Glutamate + Tetrahydrofolate → ADP + Phosphate + H+ + THF-L-glutamate | cytosol | 6.3.2.17 | WCW_RS03815 | -
4-amino-4-deoxychorismate pyruvate-lyase | ADC → Pyruvate + H+ + ABEE | cytosol | 4.1.3.38 | WCW_RS01865 | -
2-amino-4-hydroxy-6-hydroxymethyl-7,8-dihydropteridine-diphosphate:4-aminobenzoate 2-amino-4-hydroxydihydropteridine-6-methenyltransferase | ABEE + 2-Amino-4-hydroxy-6-hydroxymethyl-7-8-dihydropteridinediphosphate → PPi + H+ + Dihydropteroate | cytosol | 2.5.1.15 | WCW_RS03780 | -
2-amino-4-hydroxy-6-hydroxymethyl-7,8-dihydropteridine:4-aminobenzoate 2-amino-4-hydroxydihydropteridine-6-methenyltransferase | ABEE + 6-hydroxymethyl dihydropterin ⇌ H2O + Dihydropteroate | cytosol | 2.5.1.15 | WCW_RS03780 | -
GTP 8,9-hydrolase | H2O + GTP → Formamidopyrimidine nucleoside triphosphate | cytosol | 3.5.4.16 | WCW_RS06995 | -
formamidopyrimidine nucleoside triphosphate amidohydrolase | H2O + Formamidopyrimidine nucleoside triphosphate ⇌ Formate + H+ + 2,5-Diaminopyrimidine nucleoside triphosphate | cytosol | 3.5.4.16 | WCW_RS06995 | -
2,5-Diaminopyrimidine nucleoside triphosphate mutase | 2,5-Diaminopyrimidine nucleoside triphosphate ⇌ 2,5-Diamino-6-(5'-triphosphoryl-3',4'-trihydroxy-2'-oxopentyl)- amino-4-oxopyrimidine | cytosol | 3.5.4.16 | WCW_RS06995 | -
2-Amino-4-hydroxy-6-(erythro-1,2,3-trihydroxypropyl) dihydropteridine triphosphate hydrolase | 2,5-Diamino-6-(5'-triphosphoryl-3',4'-trihydroxy-2'-oxopentyl)- amino-4-oxopyrimidine → H2O + 7,8-Dihydroneopterin 3'-triphosphate | cytosol | 3.5.4.16 | WCW_RS06995 | -
2-Amino-4-hydroxy-6-(erythro-1,2,3-trihydroxypropyl) dihydropteridine triphosphate phosphohydrolase (alkaline optimum) | 3 H2O + 7,8-Dihydroneopterin 3'-triphosphate → 3 Phosphate + 3 H+ + Dihydroneopterin | cytosol | 3.1.3.1 | - | -
2-amino-4-hydroxy-6-(D-erythro-1,2,3-trihydroxypropyl)-7,8-dihydropteridine glycolaldehyde-lyase | Dihydroneopterin → Glycolaldehyde + 6-hydroxymethyl dihydropterin | cytosol | 4.1.2.25 | - | -
ATP:2-amino-4-hydroxy-6-hydroxymethyl-7,8-dihydropteridine 6'-pyrophosphotransferase | ATP + 6-hydroxymethyl dihydropterin ⇌ AMP + H+ + 2-Amino-4-hydroxy-6-hydroxymethyl-7-8-dihydropteridinediphosphate | cytosol | 2.7.6.3 | WCW_RS07470 | -

Subsystem: Folate biosynthesis